Pathway: Biosynthesis of cofactors - Leptotrichia wadei
KEGG pathway lwd01240
Organism: Leptotrichia wadei (Prokaryotes > Bacteria > Fusobacteriota > Leptotrichia)
Projected from a reference pathway through KEGG orthologs, so not all of it need apply to this organism.
Only part of this genome's gene assignments is listed here.
Class: Pathway map

[Cobalamin biosynthesis, cobyrinate a,c-diamide => cobalamin (module M00122, complete in this genome)]
1. Cob(II)yrinate a,c diamide => Adenosyl cobyrinate a,c diamide. 2 ATP + 2 Cob(II)yrinate a,c diamide + [Reduced NADPH---hemoprotein reductase] <=> 2 Triphosphate + 2 Adenosyl cobyrinate a,c diamide + [Oxidized NADPH---hemoprotein reductase] (R12184, EC 2.5.1.17). Catalysed by cob(I)alamin adenosyltransferase: JCM16777_1224.
2. Adenosyl cobyrinate a,c diamide => Adenosyl cobyrinate hexaamide. Adenosyl cobyrinate a,c diamide + 4 L-Glutamine + 4 ATP + 4 H2O <=> Adenosyl cobyrinate hexaamide + 4 L-Glutamate + 4 Orthophosphate + 4 ADP (R05225, EC 6.3.5.10). Catalysed by adenosylcobyric acid synthase: JCM16777_0063.
3. Adenosyl cobyrinate hexaamide => Adenosyl cobinamide. ATP + Adenosyl cobyrinate hexaamide + (R)-1-Aminopropan-2-ol <=> ADP + Orthophosphate + Adenosyl cobinamide (R07302, EC 6.3.1.10). Catalysed by adenosylcobinamide-phosphate synthase: JCM16777_1711.
4. Adenosyl cobinamide => Adenosyl cobinamide phosphate. Adenosyl cobinamide + ATP <=> Adenosyl cobinamide phosphate + ADP (R05221, EC 2.7.1.156). Catalysed by adenosylcobinamide kinase / adenosylcobinamide-phosphate guanylyltransferase: JCM16777_0398. Alternatively: Adenosyl cobinamide + GTP <=> Adenosyl cobinamide phosphate + GDP (R06558, EC 2.7.1.156). Catalysed by adenosylcobinamide kinase / adenosylcobinamide-phosphate guanylyltransferase: JCM16777_0398.
Alternative to steps 3-4: Adenosyl cobyrinate hexaamide => Adenosyl cobinamide phosphate. Adenosyl cobyrinate hexaamide + D-1-Aminopropan-2-ol O-phosphate + ATP <=> Adenosyl cobinamide phosphate + ADP + Orthophosphate (R06529, EC 6.3.1.10). Catalysed by adenosylcobinamide-phosphate synthase: JCM16777_1711.
5. Adenosyl cobinamide phosphate => Adenosine-GDP-cobinamide. Adenosyl cobinamide phosphate + GTP <=> Adenosine-GDP-cobinamide + Diphosphate (R05222, EC 2.7.7.62). Catalysed by adenosylcobinamide kinase / adenosylcobinamide-phosphate guanylyltransferase: JCM16777_0398.
6. New starting compound: Dimethylbenzimidazole => N1-(5-Phospho-alpha-D-ribosyl)-5,6-dimethylbenzimidazole. Nicotinate D-ribonucleotide + Dimethylbenzimidazole <=> Nicotinate + N1-(5-Phospho-alpha-D-ribosyl)-5,6-dimethylbenzimidazole + H+ (R04148, EC 2.4.2.21). Catalysed by nicotinate-nucleotide--dimethylbenzimidazole phosphoribosyltransferase: JCM16777_1734.
7. N1-(5-Phospho-alpha-D-ribosyl)-5,6-dimethylbenzimidazole => alpha-Ribazole. N1-(5-Phospho-alpha-D-ribosyl)-5,6-dimethylbenzimidazole + H2O <=> alpha-Ribazole + Orthophosphate (R04594, EC 3.1.3.73). Catalysed by alpha-ribazole phosphatase: JCM16777_1732.
8. Adenosine-GDP-cobinamide + alpha-Ribazole => Cobamide coenzyme. Cobamide coenzyme + GMP <=> Adenosine-GDP-cobinamide + alpha-Ribazole (R05223, EC 2.7.8.26). Catalysed by adenosylcobinamide-GDP ribazoletransferase: JCM16777_1731.

[De novo pyrimidine biosynthesis, glutamine (+ PRPP) => UMP (module M00051, complete in this genome)]
1. L-Glutamine => Carbamoyl phosphate. 2 ATP + L-Glutamine + HCO3- + H2O <=> 2 ADP + Orthophosphate + L-Glutamate + Carbamoyl phosphate (R00575, EC 6.3.5.5). Catalysed by carbamoyl-phosphate synthase large subunit: carB (JCM16777_0891); carbamoyl-phosphate synthase small subunit: JCM16777_0890.
2. Carbamoyl phosphate => N-Carbamoyl-L-aspartate. Carbamoyl phosphate + L-Aspartate <=> Orthophosphate + N-Carbamoyl-L-aspartate (R01397, EC 2.1.3.2). Catalysed by aspartate carbamoyltransferase catalytic subunit: JCM16777_0699; aspartate carbamoyltransferase regulatory subunit: JCM16777_0700.
3. N-Carbamoyl-L-aspartate => (S)-Dihydroorotate. (S)-Dihydroorotate + H2O <=> N-Carbamoyl-L-aspartate (R01993, EC 3.5.2.3). Catalysed by dihydroorotase: JCM16777_0704.
4. (S)-Dihydroorotate => Orotate. (S)-Dihydroorotate + Fumarate <=> Orotate + Succinate (R01867, EC 1.3.98.1). Catalysed by dihydroorotate dehydrogenase (fumarate): JCM16777_0381.
5. Orotate + 5-Phospho-alpha-D-ribose 1-diphosphate => Orotidine 5'-phosphate. Orotidine 5'-phosphate + Diphosphate <=> Orotate + 5-Phospho-alpha-D-ribose 1-diphosphate (R01870, EC 2.4.2.10). Catalysed by orotate phosphoribosyltransferase: JCM16777_0705.
6. Orotidine 5'-phosphate => UMP. Orotidine 5'-phosphate <=> UMP + CO2 (R00965, EC 4.1.1.23). Catalysed by orotidine-5'-phosphate decarboxylase: JCM16777_0702.

[Coenzyme A biosynthesis, pantothenate => CoA (module M00120, complete in this genome)]
1. Pantothenate => D-4'-Phosphopantothenate. ATP + Pantothenate <=> ADP + D-4'-Phosphopantothenate (R03018, EC 2.7.1.33). Catalysed by type III pantothenate kinase: JCM16777_0911.
2. D-4'-Phosphopantothenate => (R)-4'-Phosphopantothenoyl-L-cysteine. CTP + D-4'-Phosphopantothenate + L-Cysteine <=> CMP + Diphosphate + (R)-4'-Phosphopantothenoyl-L-cysteine (R04231, EC 6.3.2.5). Catalysed by phosphopantothenoylcysteine decarboxylase / phosphopantothenate---cysteine ligase: JCM16777_1774.
3. (R)-4'-Phosphopantothenoyl-L-cysteine => Pantetheine 4'-phosphate. (R)-4'-Phosphopantothenoyl-L-cysteine <=> Pantetheine 4'-phosphate + CO2 (R03269, EC 4.1.1.36). Catalysed by phosphopantothenoylcysteine decarboxylase / phosphopantothenate---cysteine ligase: JCM16777_1774.
4. Pantetheine 4'-phosphate => Dephospho-CoA. ATP + Pantetheine 4'-phosphate <=> Diphosphate + Dephospho-CoA (R03035, EC 2.7.7.3). Catalysed by pantetheine-phosphate adenylyltransferase: coaD (JCM16777_1115).
5. Dephospho-CoA => CoA. ATP + Dephospho-CoA <=> ADP + CoA (R00130, EC 2.7.1.24). Catalysed by dephospho-CoA kinase: coaE (JCM16777_1529).

[C1-unit interconversion, prokaryotes (module M00140, complete in this genome)]
1. Tetrahydrofolate => 5,10-Methylenetetrahydrofolate. 5,10-Methylenetetrahydrofolate + Glycine + H2O <=> Tetrahydrofolate + L-Serine (R00945, EC 2.1.2.1). Catalysed by glycine hydroxymethyltransferase: glyA (JCM16777_1168).
2. 5,10-Methylenetetrahydrofolate <=> 5,10-Methenyltetrahydrofolate. 5,10-Methylenetetrahydrofolate + NADP+ <=> 5,10-Methenyltetrahydrofolate + NADPH (R01220, EC 1.5.1.5). Catalysed by methylenetetrahydrofolate dehydrogenase (NADP+) / methenyltetrahydrofolate cyclohydrolase: JCM16777_0204.
3. 5,10-Methenyltetrahydrofolate <=> 10-Formyltetrahydrofolate. 5,10-Methenyltetrahydrofolate + H2O <=> 10-Formyltetrahydrofolate + H+ (R01655, EC 3.5.4.9). Catalysed by methylenetetrahydrofolate dehydrogenase (NADP+) / methenyltetrahydrofolate cyclohydrolase: JCM16777_0204.
4. 10-Formyltetrahydrofolate => Tetrahydrofolate. Tetrahydrofolate + Formate + ATP <=> ADP + Orthophosphate + 10-Formyltetrahydrofolate (R00943, EC 6.3.4.3). Catalysed by formate--tetrahydrofolate ligase: fhs (JCM16777_1691).

[Cobalamin biosynthesis, anaerobic, uroporphyrinogen III => sirohydrochlorin => cobyrinate a,c-diamide (module M00924, partly present)]
1. Uroporphyrinogen III => Precorrin 2. 2 S-Adenosyl-L-methionine + Uroporphyrinogen III <=> 2 S-Adenosyl-L-homocysteine + Precorrin 2 (R03194, EC 2.1.1.107). Catalysed by uroporphyrinogen III methyltransferase / synthase: JCM16777_0068.
2. Precorrin 2 => Sirohydrochlorin. Precorrin 2 + NAD+ <=> Sirohydrochlorin + NADH + H+ (R03947, EC 1.3.1.76). Catalysed by precorrin-2 dehydrogenase: JCM16777_1730.
3. Sirohydrochlorin => Cobalt-sirohydrochlorin. Sirohydrochlorin + Cobalt ion <=> Cobalt-sirohydrochlorin + 2 H+ (R05807, EC 4.99.1.3). Catalysed by sirohydrochlorin cobaltochelatase: JCM16777_0072.
4. Cobalt-sirohydrochlorin => Cobalt-factor III. Cobalt-sirohydrochlorin + S-Adenosyl-L-methionine <=> Cobalt-factor III + S-Adenosyl-L-homocysteine (R05808, EC 2.1.1.151). Catalysed by precorrin-2/cobalt-factor-2 C20-methyltransferase: JCM16777_0089.
5. Cobalt-factor III => Cobalt-precorrin 4. S-Adenosyl-L-methionine + Cobalt-factor III + Reduced acceptor <=> S-Adenosyl-L-homocysteine + Cobalt-precorrin 4 + Acceptor (R11580, EC 2.1.1.272). Catalysed by precorrin-3B C17-methyltransferase / cobalt-factor III methyltransferase: JCM16777_1766.
6. Cobalt-precorrin 4 => Cobalt-precorrin 5A. Cobalt-precorrin 4 + S-Adenosyl-L-methionine <=> Cobalt-precorrin 5A + S-Adenosyl-L-homocysteine (R05810, EC 2.1.1.271). Catalysed by precorrin-4/cobalt-precorrin-4 C11-methyltransferase: JCM16777_0093.
7. Cobalt-precorrin 5A => Cobalt-precorrin 5B. Cobalt-precorrin 5A + H2O <=> Cobalt-precorrin 5B + Acetaldehyde (R07772, EC 3.7.1.12). Catalysed by cobalt-precorrin 5A hydrolase: JCM16777_0099.
8. Cobalt-precorrin 5B => Cobalt-precorrin 6. Cobalt-precorrin 5B + S-Adenosyl-L-methionine <=> Cobalt-precorrin 6 + S-Adenosyl-L-homocysteine (R07773, EC 2.1.1.195). Catalysed by cobalt-precorrin-5B (C1)-methyltransferase: JCM16777_0079.
9. Cobalt-precorrin 6 => Cobalt-dihydro-precorrin 6. Reaction R05812.
10. Cobalt-dihydro-precorrin 6 => Cobalt-precorrin 7. Cobalt-dihydro-precorrin 6 + S-Adenosyl-L-methionine <=> Cobalt-precorrin 7 + S-Adenosyl-L-homocysteine + CO2 (R07774, EC 2.1.1.196). Catalysed by cobalt-precorrin-6B (C15)-methyltransferase: JCM16777_0081.
11. Cobalt-precorrin 7 => Cobalt-precorrin 8. Cobalt-precorrin 7 + S-Adenosyl-L-methionine <=> Cobalt-precorrin 8 + S-Adenosyl-L-homocysteine (R07775, EC 2.1.1.289). Catalysed by cobalt-precorrin-7 (C5)-methyltransferase: JCM16777_0080.
12. Cobalt-precorrin 8 <=> Cobyrinate (R05814, EC 5.4.99.60). Catalysed by precorrin-8X/cobalt-precorrin-8 methylmutase: JCM16777_0078.
13. Cobyrinate => Cob(II)yrinate a,c diamide. Cobyrinate + 2 L-Glutamine + 2 ATP + 2 H2O <=> Cob(II)yrinate a,c diamide + 2 L-Glutamate + 2 ADP + 2 Orthophosphate (R05815, EC 6.3.5.11). Catalysed by cobyrinic acid a,c-diamide synthase: JCM16777_0077.

[Riboflavin biosynthesis, plants and bacteria, GTP => riboflavin/FMN/FAD (module M00125, partly present)]
1. GTP => 2,5-Diamino-6-(5-phospho-D-ribosylamino)pyrimidin-4(3H)-one. GTP + 4 H2O <=> Formate + 2,5-Diamino-6-(5-phospho-D-ribosylamino)pyrimidin-4(3H)-one + 2 Orthophosphate (R00425, EC 3.5.4.25). Catalysed by 3,4-dihydroxy 2-butanone 4-phosphate synthase / GTP cyclohydrolase II: JCM16777_0683.
2. 2,5-Diamino-6-(5-phospho-D-ribosylamino)pyrimidin-4(3H)-one => 5-Amino-6-(5'-phosphoribosylamino)uracil. 2,5-Diamino-6-(5-phospho-D-ribosylamino)pyrimidin-4(3H)-one + H2O <=> 5-Amino-6-(5'-phosphoribosylamino)uracil + Ammonia (R03459, EC 3.5.4.26). Catalysed by diaminohydroxyphosphoribosylaminopyrimidine deaminase / 5-amino-6-(5-phosphoribosylamino)uracil reductase: JCM16777_0685.
3. 5-Amino-6-(5'-phosphoribosylamino)uracil => 5-Amino-6-(5'-phospho-D-ribitylamino)uracil. 5-Amino-6-(5'-phospho-D-ribitylamino)uracil + NADP+ <=> 5-Amino-6-(5'-phosphoribosylamino)uracil + NADPH + H+ (R03458, EC 1.1.1.193). Catalysed by diaminohydroxyphosphoribosylaminopyrimidine deaminase / 5-amino-6-(5-phosphoribosylamino)uracil reductase: JCM16777_0685.
4. 5-Amino-6-(5'-phospho-D-ribitylamino)uracil => 5-Amino-6-(1-D-ribitylamino)uracil. Reaction R07280.
5. New starting compound: D-Ribulose 5-phosphate => L-3,4-Dihydroxybutan-2-one 4-phosphate. D-Ribulose 5-phosphate <=> L-3,4-Dihydroxybutan-2-one 4-phosphate + Formate (R07281, EC 4.1.99.12). Catalysed by 3,4-dihydroxy 2-butanone 4-phosphate synthase / GTP cyclohydrolase II: JCM16777_0683.
6. 5-Amino-6-(1-D-ribitylamino)uracil + L-3,4-Dihydroxybutan-2-one 4-phosphate => 6,7-Dimethyl-8-(D-ribityl)lumazine. 5-Amino-6-(1-D-ribitylamino)uracil + L-3,4-Dihydroxybutan-2-one 4-phosphate <=> 6,7-Dimethyl-8-(D-ribityl)lumazine + 2 H2O + Orthophosphate (R04457, EC 2.5.1.78). Catalysed by 6,7-dimethyl-8-ribityllumazine synthase: ribH (JCM16777_0686).
7. 6,7-Dimethyl-8-(D-ribityl)lumazine => Riboflavin. 2 6,7-Dimethyl-8-(D-ribityl)lumazine <=> Riboflavin + 5-Amino-6-(1-D-ribitylamino)uracil (R00066, EC 2.5.1.9). Catalysed by riboflavin synthase: JCM16777_0684.
8. Riboflavin => FMN. ATP + Riboflavin <=> ADP + FMN (R00549, EC 2.7.1.26). Catalysed by riboflavin kinase / FMN adenylyltransferase: JCM16777_1059.
9. FMN => FAD. ATP + FMN <=> Diphosphate + FAD (R00161, EC 2.7.7.2). Catalysed by riboflavin kinase / FMN adenylyltransferase: JCM16777_1059.

[Thiamine biosynthesis, prokaryotes, AIR (+ DXP/tyrosine) => TMP/TPP (module M00127, partly present)]
1. Sulfur-carrier protein => Adenylyl-[sulfur-carrier protein]. Sulfur-carrier protein + ATP <=> Adenylyl-[sulfur-carrier protein] + Diphosphate (R07459, EC 2.7.7.73). Catalysed by sulfur carrier protein ThiS adenylyltransferase: thiF (JCM16777_1475).
2. Adenylyl-[sulfur-carrier protein] => Thiocarboxy-[sulfur-carrier protein]. [Enzyme]-S-sulfanylcysteine + Adenylyl-[sulfur-carrier protein] + Reduced acceptor <=> AMP + Thiocarboxy-[sulfur-carrier protein] + [Enzyme]-cysteine + Acceptor (R07461, EC 2.8.1.4). Catalysed by tRNA uracil 4-sulfurtransferase: thiI (JCM16777_1634).
3. New starting compound: L-Tyrosine => Iminoglycine. L-Tyrosine + S-Adenosyl-L-methionine + Reduced acceptor <=> Iminoglycine + 4-Cresol + 5'-Deoxyadenosine + L-Methionine + Acceptor (R10246, EC 4.1.99.19). Catalysed by 2-iminoacetate synthase: thiH (JCM16777_1477).
4. 1-Deoxy-D-xylulose 5-phosphate + Iminoglycine + Thiocarboxy-[sulfur-carrier protein] => 2-[(2R,5Z)-2-Carboxy-4-methylthiazol-5(2H)-ylidene]ethyl phosphate. 1-Deoxy-D-xylulose 5-phosphate + Iminoglycine + Thiocarboxy-[sulfur-carrier protein] <=> 2-[(2R,5Z)-2-Carboxy-4-methylthiazol-5(2H)-ylidene]ethyl phosphate + Sulfur-carrier protein + 2 H2O (R10247, EC 2.8.1.10). Catalysed by thiazole synthase: thiG (JCM16777_1476).
5. 2-[(2R,5Z)-2-Carboxy-4-methylthiazol-5(2H)-ylidene]ethyl phosphate => 2-(2-Carboxy-4-methylthiazol-5-yl)ethyl phosphate. Reaction R09977.
6. New starting compound: Aminoimidazole ribotide => 4-Amino-2-methyl-5-(phosphooxymethyl)pyrimidine. Aminoimidazole ribotide + S-Adenosyl-L-methionine <=> 4-Amino-2-methyl-5-(phosphooxymethyl)pyrimidine + 5'-Deoxyadenosine + L-Methionine + Formate + CO (R03472, EC 4.1.99.17). Catalysed by phosphomethylpyrimidine synthase: thiC (JCM16777_1473).
7. 4-Amino-2-methyl-5-(phosphooxymethyl)pyrimidine => 4-Amino-5-hydroxymethyl-2-methylpyrimidine diphosphate. ATP + 4-Amino-2-methyl-5-(phosphooxymethyl)pyrimidine <=> ADP + 4-Amino-5-hydroxymethyl-2-methylpyrimidine diphosphate (R04509, EC 2.7.4.7). Catalysed by hydroxymethylpyrimidine/phosphomethylpyrimidine kinase: thiD (JCM16777_1471).
8. 4-Amino-5-hydroxymethyl-2-methylpyrimidine diphosphate + 2-(2-Carboxy-4-methylthiazol-5-yl)ethyl phosphate => Thiamin monophosphate. 4-Amino-5-hydroxymethyl-2-methylpyrimidine diphosphate + 2-(2-Carboxy-4-methylthiazol-5-yl)ethyl phosphate <=> Thiamin monophosphate + Diphosphate + CO2 (R10712, EC 2.5.1.3). Catalysed by thiamine-phosphate pyrophosphorylase: thiE_1 (JCM16777_1472), thiE_2 (JCM16777_1478).
9. Thiamin monophosphate => Thiamin diphosphate. Reaction R00617.

[Siroheme biosynthesis, glutamyl-tRNA => siroheme (module M00846, partly present)]
1. L-Glutamyl-tRNA(Glu) => (S)-4-Amino-5-oxopentanoate. L-Glutamyl-tRNA(Glu) + NADPH + H+ <=> (S)-4-Amino-5-oxopentanoate + tRNA(Glu) + NADP+ (R04109, EC 1.2.1.70). Catalysed by glutamyl-tRNA reductase: JCM16777_0066.
2. (S)-4-Amino-5-oxopentanoate => 5-Aminolevulinate. 5-Aminolevulinate <=> (S)-4-Amino-5-oxopentanoate (R02272, EC 5.4.3.8). Catalysed by glutamate-1-semialdehyde 2,1-aminomutase: JCM16777_1735.
3. 5-Aminolevulinate => Porphobilinogen. 2 5-Aminolevulinate <=> Porphobilinogen + 2 H2O (R00036, EC 4.2.1.24). Catalysed by porphobilinogen synthase: JCM16777_1729.
4. Porphobilinogen => Hydroxymethylbilane. 4 Porphobilinogen + H2O <=> Hydroxymethylbilane + 4 Ammonia (R00084, EC 2.5.1.61). Catalysed by hydroxymethylbilane synthase: hemC (JCM16777_0067).
5. Hydroxymethylbilane => Uroporphyrinogen III. Hydroxymethylbilane <=> Uroporphyrinogen III + H2O (R03165, EC 4.2.1.75). Catalysed by uroporphyrinogen III methyltransferase / synthase: JCM16777_0068.
6. Uroporphyrinogen III => Precorrin 2. Reaction R03194 (JCM16777_0068), as in step 1 of module M00924.
7. Precorrin 2 => Sirohydrochlorin. Reaction R03947 (JCM16777_1730), as in step 2 of module M00924.
8. Sirohydrochlorin => Siroheme. Reaction R02864.

[Pimeloyl-ACP biosynthesis, BioC-BioH pathway, malonyl-ACP => pimeloyl-ACP (module M00572, partly present)]
1. Malonyl-[acyl-carrier protein] => Malonyl-[acp] methyl ester. Reaction R09543.
2. Malonyl-[acp] methyl ester => 3-Ketoglutaryl-[acp] methyl ester. Malonyl-[acp] methyl ester + Malonyl-[acyl-carrier protein] <=> 3-Ketoglutaryl-[acp] methyl ester + CO2 + Acyl-carrier protein (R10115, EC 2.3.1.179). Catalysed by 3-oxoacyl-[acyl-carrier-protein] synthase II: fabF (JCM16777_1117).
3. 3-Ketoglutaryl-[acp] methyl ester => 3-Hydroxyglutaryl-[acp] methyl ester. 3-Ketoglutaryl-[acp] methyl ester + NADPH + H+ <=> 3-Hydroxyglutaryl-[acp] methyl ester + NADP+ (R10116, EC 1.1.1.100). Catalysed by 3-oxoacyl-[acyl-carrier protein] reductase: JCM16777_0553, JCM16777_1757.
4. 3-Hydroxyglutaryl-[acp] methyl ester => Enoylglutaryl-[acp] methyl ester. 3-Hydroxyglutaryl-[acp] methyl ester <=> Enoylglutaryl-[acp] methyl ester + H2O (R10117, EC 4.2.1.59). Catalysed by 3-hydroxyacyl-[acyl-carrier-protein] dehydratase: fabZ (JCM16777_1366).
5. Enoylglutaryl-[acp] methyl ester => Glutaryl-[acp] methyl ester. Reaction R10118.
6. Glutaryl-[acp] methyl ester => 3-Ketopimeloyl-[acp] methyl ester. Glutaryl-[acp] methyl ester + Malonyl-[acyl-carrier protein] <=> 3-Ketopimeloyl-[acp] methyl ester + CO2 + Acyl-carrier protein (R10119, EC 2.3.1.179). Catalysed by 3-oxoacyl-[acyl-carrier-protein] synthase II: fabF.
7. 3-Ketopimeloyl-[acp] methyl ester => 3-Hydroxypimeloyl-[acp] methyl ester. 3-Ketopimeloyl-[acp] methyl ester + NADPH + H+ <=> 3-Hydroxypimeloyl-[acp] methyl ester + NADP+ (R10120, EC 1.1.1.100). Catalysed by 3-oxoacyl-[acyl-carrier protein] reductase: JCM16777_0553, JCM16777_1757.
8. 3-Hydroxypimeloyl-[acp] methyl ester => Enoylpimeloyl-[acp] methyl ester. 3-Hydroxypimeloyl-[acp] methyl ester <=> Enoylpimeloyl-[acp] methyl ester + H2O (R10121, EC 4.2.1.59). Catalysed by 3-hydroxyacyl-[acyl-carrier-protein] dehydratase: fabZ.
9. Enoylpimeloyl-[acp] methyl ester => Pimeloyl-[acyl-carrier protein] methyl ester. Reaction R10122.
10. Pimeloyl-[acyl-carrier protein] methyl ester => Pimeloyl-[acyl-carrier protein]. Reaction R09725.

[Cobalamin biosynthesis, aerobic, uroporphyrinogen III => precorrin 2 => cobyrinate a,c-diamide (module M00925, partly present)]
1. Uroporphyrinogen III => Precorrin 2. Reaction R03194 (JCM16777_0068), as in step 1 of module M00924.
2. Precorrin 2 => Precorrin 3A. S-Adenosyl-L-methionine + Precorrin 2 <=> S-Adenosyl-L-homocysteine + Precorrin 3A + H+ (R03948, EC 2.1.1.130). Catalysed by precorrin-2/cobalt-factor-2 C20-methyltransferase: JCM16777_0089.
3. Precorrin 3A => Precorrin 3B. Reaction R05217.
4. Precorrin 3B => Precorrin 4. S-Adenosyl-L-methionine + Precorrin 3B <=> S-Adenosyl-L-homocysteine + Precorrin 4 (R05180, EC 2.1.1.131). Catalysed by precorrin-3B C17-methyltransferase / cobalt-factor III methyltransferase: JCM16777_1766.
5. Precorrin 4 => Precorrin 5. S-Adenosyl-L-methionine + Precorrin 4 <=> S-Adenosyl-L-homocysteine + Precorrin 5 (R05181, EC 2.1.1.133). Catalysed by precorrin-4/cobalt-precorrin-4 C11-methyltransferase: JCM16777_0093.
6. Precorrin 5 => Precorrin 6X. Reaction R05219.
7. Precorrin 6X => Precorrin 6Y. Reaction R05150.
8. Precorrin 6Y => Precorrin 8X. Reaction R05149.
9. Precorrin 8X <=> Hydrogenobyrinate (R05177, EC 5.4.99.61). Catalysed by precorrin-8X/cobalt-precorrin-8 methylmutase: JCM16777_0078.
10. Hydrogenobyrinate => Hydrogenobyrinate a,c diamide. Hydrogenobyrinate + 2 L-Glutamine + 2 ATP + 2 H2O <=> Hydrogenobyrinate a,c diamide + 2 Orthophosphate + 2 L-Glutamate + 2 ADP (R05224, EC 6.3.5.9). Catalysed by cobyrinic acid a,c-diamide synthase: JCM16777_0077.
11. Hydrogenobyrinate a,c diamide => Cob(II)yrinate a,c diamide. Reaction R05227.

[NAD biosynthesis, aspartate => quinolinate => NAD (module M00115, partly present)]
1. L-Aspartate => Iminoaspartate. L-Aspartate + Oxygen <=> Iminoaspartate + Hydrogen peroxide (R00481, EC 1.4.3.16). Catalysed by L-aspartate oxidase: nadB (JCM16777_1964).
2. Iminoaspartate => Quinolinate. Quinolinate + 2 H2O + Orthophosphate <=> Iminoaspartate + Glycerone phosphate (R04292, EC 2.5.1.72). Catalysed by quinolinate synthase: nadA (JCM16777_1965).
3. Quinolinate => Nicotinate D-ribonucleotide. Nicotinate D-ribonucleotide + Diphosphate + CO2 <=> Quinolinate + 5-Phospho-alpha-D-ribose 1-diphosphate (R03348, EC 2.4.2.19). Catalysed by nicotinate-nucleotide pyrophosphorylase (carboxylating): nadC (JCM16777_1963).
4. Nicotinate D-ribonucleotide => Deamino-NAD+. Reaction R03005.
5. Deamino-NAD+ => NAD+. ATP + Deamino-NAD+ + Ammonia <=> AMP + Diphosphate + NAD+ (R00189, EC 6.3.1.5). Catalysed by NAD+ synthase: nadE (JCM16777_1689).

[Adenine ribonucleotide biosynthesis, IMP => ADP,ATP (module M00049, partly present)]
1. IMP => N6-(1,2-Dicarboxyethyl)-AMP. GTP + IMP + L-Aspartate <=> GDP + Orthophosphate + N6-(1,2-Dicarboxyethyl)-AMP (R01135, EC 6.3.4.4). Catalysed by adenylosuccinate synthase: purA (JCM16777_1460).
2. N6-(1,2-Dicarboxyethyl)-AMP => AMP. N6-(1,2-Dicarboxyethyl)-AMP <=> Fumarate + AMP (R01083, EC 4.3.2.2). Catalysed by adenylosuccinate lyase: purB (JCM16777_1464).
3. AMP => ADP. ATP + AMP <=> 2 ADP (R00127, EC 2.7.4.3). Catalysed by adenylate kinase: adk (JCM16777_1969).
4. ADP => ATP. Reaction R00331.

[Pyrimidine ribonucleotide biosynthesis, UMP => UDP/UTP,CDP/CTP (module M00052, partly present)]
1. UMP <=> UDP. ATP + UMP <=> ADP + UDP (R00158, EC 2.7.4.22). Catalysed by uridylate kinase: JCM16777_0559.
2. UDP <=> UTP. Reaction R00156.
3. UTP => CTP. ATP + UTP + Ammonia <=> ADP + Orthophosphate + CTP (R00571, EC 6.3.4.2). Catalysed by CTP synthase: pyrG (JCM16777_1872). Alternatively: ATP + UTP + L-Glutamine + H2O <=> ADP + Orthophosphate + CTP + L-Glutamate (R00573, EC 6.3.4.2). Catalysed by CTP synthase: pyrG.
4. CTP <=> CDP. Reaction R00570.

[Further reactions]
L-Glutamate => L-Glutamyl-tRNA(Glu). tRNA(Glu) + L-Glutamate + ATP <=> L-Glutamyl-tRNA(Glu) + Diphosphate + AMP (R05578, EC 6.1.1.17). Catalysed by glutamyl-tRNA synthetase: JCM16777_0842.
D-Fructose 6-phosphate => D-Mannose 6-phosphate. D-Mannose 6-phosphate <=> D-Fructose 6-phosphate (R00772, EC 5.3.1.8). Catalysed by mannose-6-phosphate isomerase: JCM16777_0444.
6-(Hydroxymethyl)-7,8-dihydropterin => Dihydropteroate. 6-(Hydroxymethyl)-7,8-dihydropterin + 4-Aminobenzoate <=> Dihydropteroate + H2O (R03066, EC 2.5.1.15). Catalysed by dihydropteroate synthase: folP (JCM16777_1012).
6-Hydroxymethyl-7,8-dihydropterin diphosphate => Dihydropteroate. 6-Hydroxymethyl-7,8-dihydropterin diphosphate + 4-Aminobenzoate <=> Diphosphate + Dihydropteroate (R03067, EC 2.5.1.15). Catalysed by dihydropteroate synthase: folP.
Dihydropteroate => Dihydrofolate. ATP + Dihydropteroate + L-Glutamate <=> ADP + Orthophosphate + Dihydrofolate (R02237, EC 6.3.2.12, 6.3.2.17). Catalysed by dihydrofolate synthase / folylpolyglutamate synthase: JCM16777_0435.
Dihydrofolate <=> Tetrahydrofolate. Tetrahydrofolate + NAD+ <=> Dihydrofolate + NADH + H+ (R00936, EC 1.5.1.3). Catalysed by dihydrofolate reductase: JCM16777_0656.
Dihydrofolate <=> Tetrahydrofolate. Tetrahydrofolate + NADP+ <=> Dihydrofolate + NADPH + H+ (R00939, EC 1.5.1.3). Catalysed by dihydrofolate reductase: JCM16777_0656.
D-Glucose 1-phosphate => UDP-glucose. UTP + D-Glucose 1-phosphate <=> Diphosphate + UDP-glucose (R00289, EC 2.7.7.9). Catalysed by UTP--glucose-1-phosphate uridylyltransferase: JCM16777_0141, gtaB_2 (JCM16777_1145).
UDP-glucose => UDP-glucuronate. UDP-glucose + H2O + 2 NAD+ <=> UDP-glucuronate + 2 NADH + 2 H+ (R00286, EC 1.1.1.22). Catalysed by UDPglucose 6-dehydrogenase: rkpK (JCM16777_1240).
Thiamine => Thiamin diphosphate. ATP + Thiamine <=> AMP + Thiamin diphosphate (R00619, EC 2.7.6.2). Catalysed by thiamine pyrophosphokinase: JCM16777_0049.
Dethiobiotin => Biotin. Dethiobiotin + Sulfur donor + 2 S-Adenosyl-L-methionine + 2 e- + 2 H+ <=> Biotin + 2 L-Methionine + 2 5'-Deoxyadenosine (R01078, EC 2.8.1.6). Catalysed by biotin synthase: JCM16777_0999.
L-Valine <=> 3-Methyl-2-oxobutanoic acid. L-Valine + 2-Oxoglutarate <=> 3-Methyl-2-oxobutanoic acid + L-Glutamate (R01214, EC 2.6.1.42). Catalysed by branched-chain amino acid aminotransferase: JCM16777_0377.
7,8-Dihydroneopterin 3'-triphosphate => Dihydroneopterin phosphate. 7,8-Dihydroneopterin 3'-triphosphate + H2O <=> Dihydroneopterin phosphate + Diphosphate (R04638, EC 3.6.1.67). Catalysed by dihydroneopterin triphosphate pyrophosphohydrolase: JCM16777_1085.
Phylloquinone => Phylloquinol. Phylloquinone + NADH + H+ <=> Phylloquinol + NAD+ (R03816, EC 1.6.5.2). Catalysed by NAD(P)H dehydrogenase (quinone): JCM16777_1517.
GTP => 7,8-Dihydroneopterin 3'-triphosphate. GTP + H2O <=> 7,8-Dihydroneopterin 3'-triphosphate + Formate (R00424, EC 3.5.4.16). Catalysed by GTP cyclohydrolase I: JCM16777_1802.
4-Methyl-5-(2-phosphooxyethyl)thiazole + 4-Amino-5-hydroxymethyl-2-methylpyrimidine diphosphate => Thiamin monophosphate. 4-Amino-5-hydroxymethyl-2-methylpyrimidine diphosphate + 4-Methyl-5-(2-phosphooxyethyl)thiazole <=> Diphosphate + Thiamin monophosphate (R03223, EC 2.5.1.3). Catalysed by thiamine-phosphate pyrophosphorylase: thiE_1, thiE_2.
Menaquinone => Menaquinol. Menaquinone + H+ + NADH <=> Menaquinol + NAD+ (R02964, EC 1.6.5.2). Catalysed by NAD(P)H dehydrogenase (quinone): JCM16777_1517.
NAD+ => NADP+. ATP + NAD+ <=> ADP + NADP+ (R00104, EC 2.7.1.23). Catalysed by NAD+ kinase: JCM16777_0536.
Dihydrofolate <=> Folate. Dihydrofolate + NAD+ <=> Folate + NADH + H+ (R02235, EC 1.5.1.3). Catalysed by dihydrofolate reductase: JCM16777_0656.
Folate => Tetrahydrofolate. Tetrahydrofolate + 2 NAD+ <=> Folate + 2 NADH + 2 H+ (R00937, EC 1.5.1.3). Catalysed by dihydrofolate reductase: JCM16777_0656.
Tetrahydrofolate <=> THF-L-glutamate. ATP + Tetrahydrofolate + L-Glutamate <=> ADP + Orthophosphate + THF-L-glutamate (R00942, EC 6.3.2.17). Catalysed by dihydrofolate synthase / folylpolyglutamate synthase: JCM16777_0435.
Folate => Tetrahydrofolate. Tetrahydrofolate + 2 NADP+ <=> Folate + 2 NADPH + 2 H+ (R00940, EC 1.5.1.3). Catalysed by dihydrofolate reductase: JCM16777_0656.
Dihydrofolate <=> Folate. Dihydrofolate + NADP+ <=> Folate + NADPH + H+ (R02236, EC 1.5.1.3). Catalysed by dihydrofolate reductase: JCM16777_0656.
UDP-glucuronate <=> UDP-D-galacturonate (R01385, EC 5.1.3.6). Catalysed by UDP-glucuronate 4-epimerase: JCM16777_1236.
4-Amino-5-hydroxymethyl-2-methylpyrimidine => 4-Amino-2-methyl-5-(phosphooxymethyl)pyrimidine. ATP + 4-Amino-5-hydroxymethyl-2-methylpyrimidine <=> ADP + 4-Amino-2-methyl-5-(phosphooxymethyl)pyrimidine (R03471, EC 2.7.1.49). Catalysed by hydroxymethylpyrimidine/phosphomethylpyrimidine kinase: thiD.
Enzyme N6-(dihydrolipoyl)lysine <=> Enzyme N6-(lipoyl)lysine. Enzyme N6-(dihydrolipoyl)lysine + NAD+ <=> Enzyme N6-(lipoyl)lysine + NADH + H+ (R07618, EC 1.8.1.4). Catalysed by dihydrolipoyl dehydrogenase: lpdA (JCM16777_0430).
Pyridoxal <=> Pyridoxal phosphate. ATP + Pyridoxal <=> ADP + Pyridoxal phosphate (R00174, EC 2.7.1.35). Catalysed by pyridoxine kinase: pdxK (JCM16777_1636).
L-Methionine => S-Adenosyl-L-methionine. Orthophosphate + Diphosphate + S-Adenosyl-L-methionine <=> ATP + L-Methionine + H2O (R00177, EC 2.5.1.6). Catalysed by S-adenosylmethionine synthetase: JCM16777_0713.
Nicotinate => Nicotinate D-ribonucleotide. Nicotinate D-ribonucleotide + Diphosphate + ADP + Orthophosphate <=> Nicotinate + 5-Phospho-alpha-D-ribose 1-diphosphate + ATP + H2O + H+ (R01724, EC 6.3.4.21). Catalysed by nicotinate phosphoribosyltransferase: pncB (JCM16777_1688).
Cob(I)alamin => Cobamide coenzyme. ATP + Cob(I)alamin <=> Triphosphate + Cobamide coenzyme (R01492, EC 2.5.1.17). Catalysed by cob(I)alamin adenosyltransferase: JCM16777_1224.
Pyridoxine <=> Pyridoxine phosphate. ATP + Pyridoxine <=> ADP + Pyridoxine phosphate (R01909, EC 2.7.1.35). Catalysed by pyridoxine kinase: pdxK.
L-Cysteine => [Enzyme]-S-sulfanylcysteine. [Enzyme]-cysteine + L-Cysteine <=> [Enzyme]-S-sulfanylcysteine + L-Alanine (R07460, EC 2.8.1.7). Catalysed by cysteine desulfurase: JCM16777_1635, JCM16777_1699.
Octanoic acid => [Lipoyl-carrier protein E2]-N6-octanoyl-L-lysine. ATP + Octanoic acid + Lipoyl-carrier protein E2 <=> [Lipoyl-carrier protein E2]-N6-octanoyl-L-lysine + AMP + Diphosphate (R12429, EC 6.3.1.20). Catalysed by lipoate---protein ligase: lplA (JCM16777_0431).
7,8-Dihydrobiopterin => Tetrahydrobiopterin. Tetrahydrobiopterin + NADP+ <=> 7,8-Dihydrobiopterin + NADPH + H+ (R11765, EC 1.5.1.3). Catalysed by dihydrofolate reductase: JCM16777_0656.
THF-polyglutamate <=> THF-polyglutamate. ATP + THF-polyglutamate(n) + L-Glutamate <=> ADP + Orthophosphate + THF-polyglutamate(n+1) (R04241, EC 6.3.2.17). Catalysed by dihydrofolate synthase / folylpolyglutamate synthase: JCM16777_0435.

[Other genes on the map]
JCM16777_1010: 2-amino-4-hydroxy-6-hydroxymethyldihydropteridine pyrophosphokinase [K00950; EC 2.7.6.3]

[Modules complete in this genome]
De novo pyrimidine biosynthesis, glutamine (+ PRPP) => UMP (M00051)
C1-unit interconversion, prokaryotes (M00140)
Coenzyme A biosynthesis, pantothenate => CoA (M00120)
Cobalamin biosynthesis, cobyrinate a,c-diamide => cobalamin (M00122)
